One subsystem of Lactobacillus johnsonii FI9785 (Tjmoutinho/Lactobacillus), a genome-scale metabolic model of Lactobacillus johnsonii FI9785: 3 reactions and 3 genes.
The model file names no subsystems; reactions are grouped by the subsystem or pathway that their identifiers have in BiGG, VMH, KEGG or MetaCyc, so a group may be only a fragment of its pathway.

- H2O + Cys-Gly <=> Glycine + L-Cysteine in the cytosol. L-cysteinylglycine dipeptidase (EC 3.4.11.1, 3.4.11.2, 3.4.11.23), encoded by 633699_._4_._peg_._603 or 633699_._4_._peg_._641.
- L-Glutamate + Cys-Gly => H2O + GSH in the cytosol. glutathione gamma-glutamylaminopeptidase (EC 2.3.2.2, 3.4.19.13), no gene assigned.
- 2 GSH + H2S2O3 <=> H+ + Sulfite + Oxidized glutathione + H2S in the cytosol. Thiosulfate:thiol sulfurtransferase (EC 2.8.1.3), encoded by 633699_._4_._peg_._1147.

Subsystem: Glutathione metabolism